De Novo Triacylglycerol Biosynthesis TG(18:1(9Z)/20:3(5Z,8Z,11Z)/20:4(8Z,11Z,14Z,17Z)) (SMP0066524, PW067534)

Organism: Mus musculus
Category: Metabolic

Summary:
A triglyceride (TG, triacylglycerol, TAG, or triacylglyceride) is an ester derived from glycerol and three fatty acids. Triglycerides are the main constituents of body fat in humans and other animals, as well as vegetable fat. They are also present in the blood to enable the bidirectional transference of adipose fat and blood glucose from the liver, and are a major component of human skin oils (Wikipedia). De novo biosynthesis of triglycerides is also known as the phosphatidic acid pathway, and it is mainly associated with the liver and adipose tissue. All membrane-localized enzymes are coloured dark green in the image. First, dihydroxyacetone phosphate (or glycerone phosphate) from glycolysis is used by the cytosolic enzyme glycerol-3-phosphate dehydrogenase [NAD(+)] to synthesize sn-glycerol 3-phosphate. Second, the mitochondrial outer membrane enzyme glycerol-3-phosphate acyltransferase esterifies an acyl-group to the sn-1 position of sn-glycerol 3-phosphate to form 1-acyl-sn-glycerol 3-phosphate (lysophosphatidic acid or LPA). The next three steps are localized to the endoplasmic reticulum membrane. The enzyme 1-acyl-sn-glycerol-3-phosphate acyltransferase converts LPA into phosphatidic acid (1,2-diacyl-sn-glycerol 3-phosphate) by esterifying an acyl-group to the sn-2 position of the glycerol backbone. Next, magnesium-dependent phosphatidate phosphatase catalyzes the conversion of phosphatidic acid into diacylglycerol. Last, the enzyme diacylglycerol O-acyltransferase synthesizes triacylglycerol from diacylglycerol and a fatty acyl-CoA.

Reactions:
1. NADH + Dihydroxyacetone phosphate + Hydrogen Ion => NAD + Glycerol 3-phosphate; catalyst: Glycerol-3-phosphate dehydrogenase [NAD(+)], cytoplasmic (Gpd1)
2. Oleoyl-CoA + Glycerol 3-phosphate => Coenzyme A + LPA(18:1(9Z)/0:0); catalyst: Glycerol-3-phosphate acyltransferase 1, mitochondrial (Gpam)
3. Transport: LPA(18:1(9Z)/0:0) [Mitochondrial Outer Membrane] => LPA(18:1(9Z)/0:0) [Endoplasmic Reticulum Membrane]
4. LPA(18:1(9Z)/0:0) + Meadoyl-CoA => Coenzyme A + PA(18:1(9Z)/20:3(5Z,8Z,11Z)); catalyst: 1-acyl-sn-glycerol-3-phosphate acyltransferase beta (Agpat2)
5. PA(18:1(9Z)/20:3(5Z,8Z,11Z)) + Water => DG(18:1(9Z)/20:3(5Z,8Z,11Z)/0:0) + Phosphate; catalyst: Phosphatidate phosphatase LPIN1 (Lpin1)
6. DG(18:1(9Z)/20:3(5Z,8Z,11Z)/0:0) + Eicosatetraenoyl-CoA => Coenzyme A + TG(18:1(9Z)/20:3(5Z,8Z,11Z)/20:4(8Z,11Z,14Z,17Z)); catalyst: Diacylglycerol O-acyltransferase 1 (Dgat1)

Linked pathways:
Glycolysis via Dihydroxyacetone phosphate

Proteins:
Diacylglycerol O-acyltransferase 1 (Dgat1, Q9Z2A7); Glycerol-3-phosphate acyltransferase 1, mitochondrial (Gpam, Q61586); Phosphatidate phosphatase LPIN1 (Lpin1, Q91ZP3); 1-acyl-sn-glycerol-3-phosphate acyltransferase beta (Agpat2, Q8K3K7); Glycerol-3-phosphate dehydrogenase [NAD(+)], cytoplasmic (Gpd1, P13707)

Metabolites:
Coenzyme A; DG(18:1(9Z)/20:3(5Z,8Z,11Z)/0:0); Dihydroxyacetone phosphate; Eicosatetraenoyl-CoA; Glycerol 3-phosphate; Hydrogen Ion; LPA(18:1(9Z)/0:0); Meadoyl-CoA; NAD; NADH; Oleoyl-CoA; PA(18:1(9Z)/20:3(5Z,8Z,11Z)); Phosphate; TG(18:1(9Z)/20:3(5Z,8Z,11Z)/20:4(8Z,11Z,14Z,17Z)); Water